One subsystem of reduced_model_S41 (LewisLabUCSD/iCHO3K), a genome-scale metabolic model of an organism or community that the file does not name: 45 reactions and 61 genes.

reaction | equation | compartment | EC | gene rule | PMID
pcorem3 transport | (galnac)1 (glcnac)1 (man)1 (ser/thr)1-Phosphate [endoplasmic reticulum] => (galnac)1 (glcnac)1 (man)1 (ser/thr)1-Phosphate [Golgi apparatus] | several | - | Sar1b or (Sar1a and Sec13 and Sec31a) or (Sec31b and Sec23a) or (Sec23b and Sec24c) or Sec24a or Sec24b or Sec24d | -
protein-O-mannose CDP-ribitoltransferase | (galnac)1 (glcnac)1 (man)1 (ser/thr)1-Phosphate + cdp-ribitol => rbtlpgalnmser + CDP | Golgi apparatus | - | Fktn | -
protein-O-mannose CDP-ribitoltransferase | cdp-ribitol + rbtlpgalnmser => CDP + rbtlprbtlpgalnmser | Golgi apparatus | - | LOC113837384 | -
UDP-D-Xylose:Ribitol-5-Phosphate Beta1,4-Xylosyltransferase | udp-d-xylose + rbtlprbtlpgalnmser => udp c9h11n2o12p2 + xylrbtlprbtlpgalnmser | Golgi apparatus | - | Rxylt1 | -
UDP-GlcNAc:BetaGal Beta-1,3-N-Acetylglucosaminyltransferase | udp-n-acetyl-d-glucosamine + xylrbtlprbtlpgalnmser => udp c9h11n2o12p2 + nxylrbtlprbtlpgalnmser | Golgi apparatus | - | B3gnt2 or B3gnt4 or B3gnt3 | -
LARGE Xylosyl- And Glucuronyltransferase | nxylrbtlprbtlpgalnmser + udp-d-xylose => udp c9h11n2o12p2 + alpha dystroglycan | Golgi apparatus | - | Large1 or Large2 | -
Galactosylceramide Sulfotransferase | d-galactosyl-n-acylsphingosine + 3'-phosphoadenosine 5'-phosphosulfate; (2r,3s,4r,5r)-5-(6-amino-9h-purin-9-yl)-4-hydroxy-2-({[(sulfonatooxy)phosphinato]oxy}methyl)oxolan-3-yl phosphate => H+ + sulfatide galactocerebroside + adenosine 3',5'-bismonophosphate | lysosome | - | Gal3st1 | -
Galactosylceramidase | h2o + d-galactosyl-n-acylsphingosine => d-glucose + n-acylsphingosine | lysosome | - | Galc | -
Beta-Galactoside Alpha-2, 3-Sialyltransferase | cmp-n-acetylneuraminate + gibberellin a1(1-) => H+ + cmp c9h12n3o8p + gm1b | cytosol | - | LOC113830741 or St3gal4 or St3gal2 | -
HMR 0823 | cmp-n-acetylneuraminate + gm1b => H+ + cmp c9h12n3o8p + n-acetylneuraminosyl-d-galactosyl-n-acetyl-d-galactosaminyl-(n-acetylneuraminosyl)-d-galactosyl-d-glucosylceramide dianion | cytosol | - | St6galnac5 or St6galnac4 or St6galnac6 or St6galnac3 | -
Beta-Galactosidase | h2o + gibberellin a1(1-) => d-galactose + gibberellin a2 | cytosol | - | Lct or Glb1l or Glb1 | -
Beta-N-Acetylhexosaminidase | h2o + gibberellin a2 => n-acetyl-d-galactosamine + galactosyl glucosyl ceramide | cytosol | - | (LOC100756663 or LOC100756951 or LOC100766960) and Hexd and Hexa | -
Lactosylceramide Alpha-2, 3-Sialyltransferase | cmp-n-acetylneuraminate + galactosyl glucosyl ceramide => H+ + cmp c9h12n3o8p + alpha-n-acetylneuraminosyl-(2->3)-beta-d-galactosyl-(1->4)-beta-d-glucosylceramide(1-); gm3 | cytosol | - | St3gal5 | -
Exo-Alpha-Sialidase | h2o + alpha-n-acetylneuraminosyl-(2->3)-beta-d-galactosyl-(1->4)-beta-d-glucosylceramide(1-); gm3 => n-acetylneuraminate + galactosyl glucosyl ceramide | cytosol | - | Neu2 or Neu3 or Neu4 or Neu1 | -
GapFill-R04018 | n-acetylneuraminate + d-galactosyl-n-acylsphingosine <=> h2o + gm4-pool | cytosol | - | Neu3 or Neu2 or Neu1 or Neu4 | -
Lactosylceramide 1, 3-N-Acetyl-Beta-D-Glucosaminyltransferase | udp-n-acetyl-d-glucosamine + galactosyl glucosyl ceramide => H+ + udp c9h11n2o12p2 + lactotriaosylceramide | cytosol | - | B3gnt5 | -
HMR 0875 | udpgalactose + lactotriaosylceramide => H+ + udp c9h11n2o12p2 + paragloboside | cytosol | - | B4galt1 or B4galt2 or B4galt4 or B4galt3 | -
N-Acetyllactosaminide Beta-1, 3-N-Acetylglucosaminyltransferase | udp-n-acetyl-d-glucosamine + paragloboside => H+ + udp c9h11n2o12p2 + nlc5cer | cytosol | - | B3gnt2 or B4gat1 or B3gnt4 or B3gnt3 | -
HMR 0890 | udpgalactose + nlc5cer => H+ + udp c9h11n2o12p2 + nLc6Cer | cytosol | - | B4galt1 or B4galt2 or B4galt4 or B4galt3 | -
HMR_0898 | gdp-l-fucose + nLc6Cer => H+ + gdp c10h12n5o11p2 + vi2fuc-nlc6 | cytosol | - | Fut1 or LOC113836307 | -
Fucosylgalactoside 3-Alpha-Galactosyltransferase | udpgalactose + vi2fuc-nlc6 => H+ + udp c9h11n2o12p2 + (gal)4 (glc)1 (glcnac)2 (lfuc)1 (cer)1 (14) | cytosol | - | Abo or Abo | -
(N-Acetylneuraminyl)-Galactosylglucosylceramide N-Acetylgalactosaminyltransferase | udp-n-acetyl-d-galactosamine + alpha-n-acetylneuraminosyl-(2->3)-beta-d-galactosyl-(1->4)-beta-d-glucosylceramide(1-); gm3 => H+ + udp c9h11n2o12p2 + n-acetyl-beta-d-galactosaminyl-(1->4)-[alpha-n-acetylneuraminosyl-(2->3)]-beta-d-galactosyl-beta-d-glucosyl-(1<->1)-ceramide anion | cytosol | - | B4galnt1 | -
Beta-N-Acetylhexosaminidase | h2o + n-acetyl-beta-d-galactosaminyl-(1->4)-[alpha-n-acetylneuraminosyl-(2->3)]-beta-d-galactosyl-beta-d-glucosyl-(1<->1)-ceramide anion => n-acetyl-d-galactosamine + alpha-n-acetylneuraminosyl-(2->3)-beta-d-galactosyl-(1->4)-beta-d-glucosylceramide(1-); gm3 | cytosol | - | LOC100756663 or LOC100756951 or LOC100766960 or Hexd or Hexa | -
Alpha-N-Acetylneuraminate Alpha-2, 8-Sialyltransferase | cmp-n-acetylneuraminate + alpha-n-acetylneuraminosyl-(2->3)-beta-d-galactosyl-(1->4)-beta-d-glucosylceramide(1-); gm3 => H+ + cmp c9h12n3o8p + gd3 | cytosol | - | St8sia1 | -
Alpha-N-Acetylneuraminate Alpha-2, 8-Sialyltransferase | cmp-n-acetylneuraminate + gd3 => H+ + cmp c9h12n3o8p + gt3 | cytosol | - | St8sia5 or St8sia1 | -
Alpha-N-Acetylneuraminate Alpha-2, 8-Sialyltransferase | cmp-n-acetylneuraminate + n-acetyl-beta-d-galactosaminyl-(1->4)-[alpha-n-acetylneuraminosyl-(2->3)]-beta-d-galactosyl-beta-d-glucosyl-(1<->1)-ceramide anion => H+ + cmp c9h12n3o8p + gd2 | cytosol | - | St8sia1 | -
Ganglioside Galactosyltransferase | udpgalactose + gd2 => H+ + udp c9h11n2o12p2 + gd1b | cytosol | - | B3galt4 or B3galt4 | -
Beta-Galactoside Alpha-2, 3-Sialyltransferase | cmp-n-acetylneuraminate + gd1b => H+ + cmp c9h12n3o8p + gt1b | cytosol | - | LOC113830741 or St3gal4 or St3gal2 | -
HMR 0846 | cmp-n-acetylneuraminate + gt1b => H+ + cmp c9h12n3o8p + gq1b | cytosol | - | St8sia5 | -
Exo-Alpha-Sialidase | h2o + gq1b => n-acetylneuraminate + gt1b | cytosol | - | Neu2 or Neu3 or Neu1 | -
Lactosylceramide Alpha-2, 3-Sialyltransferase | cmp-n-acetylneuraminate + gibberellin a2 => H+ + cmp c9h12n3o8p + n-acetyl-beta-d-galactosaminyl-(1->4)-[alpha-n-acetylneuraminosyl-(2->3)]-beta-d-galactosyl-beta-d-glucosyl-(1<->1)-ceramide anion | cytosol | - | LOC113836690 or St3gal5 | -
Lactosylceramide Alpha-2, 3-Sialyltransferase | cmp-n-acetylneuraminate + gibberellin a1(1-) => H+ + cmp c9h12n3o8p + ganglioside gm1 | cytosol | - | St3gal5 | -
Beta-Galactosidase | h2o + ganglioside gm1 => d-galactose + n-acetyl-beta-d-galactosaminyl-(1->4)-[alpha-n-acetylneuraminosyl-(2->3)]-beta-d-galactosyl-beta-d-glucosyl-(1<->1)-ceramide anion | cytosol | - | Lct or Glb1l or Glb1 | -
Beta-Galactoside Alpha-2, 3-Sialyltransferase | cmp-n-acetylneuraminate + ganglioside gm1 => H+ + cmp c9h12n3o8p + n-acetylneuraminosyl-d-galactosyl-n-acetyl-d-galactosaminyl-(n-acetylneuraminosyl)-d-galactosyl-d-glucosylceramide dianion | cytosol | - | LOC113830741 or St3gal4 or St3gal2 | -
RE2677 | n-acylsphingosine + udpgalactose => H+ + udp c9h11n2o12p2 + d-galactosyl-n-acylsphingosine | cytosol | - | - | -
RE2677 | udpgalactose + n-acylsphingosine => H+ + udp c9h11n2o12p2 + d-galactosyl-n-acylsphingosine | Golgi apparatus | - | LOC100757466 | -
Alpha-Galactosidase | h2o + trihexosyl ceramide => d-galactose + galactosyl glucosyl ceramide | cytosol | - | Gla | -
Globotriaosylceramide 3-Beta-N-Acetylgalactosaminyltransferase | trihexosyl ceramide + udp-n-acetyl-d-galactosamine => H+ + udp c9h11n2o12p2 + globoside | cytosol | - | B3galnt1 | -
Beta-N-Acetylhexosaminidase | h2o + globoside => n-acetyl-d-galactosamine + trihexosyl ceramide | cytosol | - | LOC100756663 or LOC100756951 or LOC100766960 or Hexd or Hexa | -
Globoside Alpha-N-Acetylgalactosaminyltransferase | globoside + udp-n-acetyl-d-galactosamine => H+ + udp c9h11n2o12p2 + n-acetyl-d-galactosaminyl-n-acetyl-d-galactosaminyl-1,3-d-galactosyl-1,4-d-galactosyl-1,4-d-glucosylceramide | cytosol | - | Gbgt1 | -
Alpha-N-Acetylgalactosaminidase | h2o + n-acetyl-d-galactosaminyl-n-acetyl-d-galactosaminyl-1,3-d-galactosyl-1,4-d-galactosyl-1,4-d-glucosylceramide => n-acetyl-d-galactosamine + globoside | cytosol | - | Naga | -
Globotriaosylceramide 3-Beta-N-Acetylgalactosaminyltransferase | udp-n-acetyl-d-galactosamine + trihexosyl ceramide => H+ + udp c9h11n2o12p2 + globoside | lysosome | - | B3galnt1 | -
Beta-N-Acetylhexosaminidase | h2o + globoside => n-acetyl-d-galactosamine + trihexosyl ceramide | lysosome | - | LOC100756663 or LOC100756951 or LOC100766960 or Hexd or Hexa | -
HMR 0835 | gm2a + n-acetyl-beta-d-galactosaminyl-(1->4)-[alpha-n-acetylneuraminosyl-(2->3)]-beta-d-galactosyl-beta-d-glucosyl-(1<->1)-ceramide anion => gm2a:gm2-ganglioside | lysosome | - | Gm2a | -
Beta-N-Acetylhexosaminidase | h2o + gm2a:gm2-ganglioside => gm2a + n-acetyl-d-galactosamine + alpha-n-acetylneuraminosyl-(2->3)-beta-d-galactosyl-(1->4)-beta-d-glucosylceramide(1-); gm3 | lysosome | - | LOC100756663 or LOC100756951 or LOC100766960 or Hexd or Hexa | -

Genes: Large1, Large2, Sar1b, Sar1a, Sec13, Sec31a, Sec31b, Sec23a, Sec23b, Sec24c, Sec24a, Sec24b, Sec24d, LOC113837384, Fktn, B3gnt2, B3gnt4, B3gnt3, Rxylt1, Neu3, Neu2, Neu1, Neu4, Gal3st1, Galc, Gla, B3galnt1, LOC100756663, LOC100756951, LOC100766960, Hexd, Hexa, Gbgt1, Naga, LOC113830741, St3gal4, St3gal2, Lct, Glb1l, Glb1, St3gal5, St6galnac5, St6galnac4, St6galnac6, St6galnac3, B4galnt1, Gm2a, St8sia1, B3galt4, St8sia5, LOC113836690, B3gnt5, B4galt1, B4galt2, B4galt4, B4galt3, B4gat1, Fut1, LOC113836307, Abo, LOC100757466

Subsystem: GLYCOSPHINGOLIPID METABOLISM